Arginine and proline metabolism in Chlamydia pneumoniae AR39
Subsystem of 115711.10 (emmamglass/PATHGENN), a genome-scale metabolic model of Chlamydia pneumoniae AR39. It holds 9 reactions and 6 genes.
The model file names no subsystems; reactions are grouped by the subsystem or pathway that their identifiers have in BiGG, VMH, KEGG or MetaCyc, so a group may be only a fragment of its pathway.
Gene identifiers with a prefix, such as alp:LPB137_00180, appear to be sequence matches in KEGG and can belong to other species.

- L-Arginine + ATP <-> Phosphoarginine + ADP + H+ in the cytosol. Atp:L-Arginine Nomega-Phosphotransferase (EC 2.7.3.3), encoded by alp:LPB137_00180.
- (2S,4R)-2-amino-4-hydroxypentanedioate + 2-Oxoglutarate <-> (2R)-2-hydroxy-4-oxopentanedioate + L-Glutamate in the cytosol. L-erythro-4-Hydroxyglutamate:2-oxoglutarate aminotransferase (EC 2.6.1.1, 2.6.1.23), encoded by cpn:CPn0740.
- Putrescine + Acetyl-CoA -> N-Acetylputrescine + CoA + H+ in the cytosol. Acetyl-Coa:Putrescine N-Acetyltransferase (EC 2.3.1.57), encoded by hli:HLI_15210.
- L-Proline + NADP <-> 1-Pyrroline-5-carboxylate + NADPH + 2 H+ in the cytosol. 1-pyrroline-5-carboxylate reductase (EC 1.5.1.2), encoded by aka:TKWG_11425.
- NAD + L-Proline <-> NADH + 2 H+ + 1-Pyrroline-5-carboxylate in the cytosol. 1-pyrroline-5-carboxylate reductase (EC 1.5.1.2), encoded by aka:TKWG_11425.
- trans-4-Hydroxy-L-proline + NAD <-> 3-Hydroxy-L-1-pyrroline-5-carboxylate + NADH + 2 H+ in the cytosol. HPROa (EC 1.5.1.2), encoded by aka:TKWG_11425.
- NADP + trans-4-Hydroxy-L-proline <-> NADPH + 2 H+ + 3-Hydroxy-L-1-pyrroline-5-carboxylate in the cytosol. L-hydroxyproline dehydrogenase (NADP) (EC 1.5.1.2), encoded by aka:TKWG_11425.
- L-Arginine + H+ <-> Agmatine + CO2 in the cytosol. ARGDC (EC 4.1.1.19), encoded by cpn:CPn1032.
- 4-Guanidinobutanamide + H2O -> 4-Guanidinobutanoate + NH3 in the cytosol. 4-Guanidinobutanamide amidohydrolase (EC 3.5.1.4), encoded by lagg:B0E33_10030.

Genes: alp:LPB137_00180, cpn:CPn0740, hli:HLI_15210, aka:TKWG_11425, cpn:CPn1032, lagg:B0E33_10030